bg11-EX_photon_e478.046-treatment_6h_39Context_Model (extrevaro/e-merlin): Threonine and Lysine Metabolism
Organism: an organism or community that the file does not name
12 reactions and 12 genes.
The model file names no subsystems; reactions are grouped by the subsystem or pathway that their identifiers have in BiGG, VMH, KEGG or MetaCyc, so a group may be only a fragment of its pathway.

- ATP C10H12N5O13P3 + L-Aspartate → ADP C10H12N5O10P2 + 4-Phospho-L-aspartate in the cytosol. Aspartate kinase (EC 2.7.2.4), encoded by SGL_RS17290.
- H+ + Nicotinamide adenine dinucleotide phosphate - reduced + 4-Phospho-L-aspartate → Nicotinamide adenine dinucleotide phosphate + Phosphate + L-Aspartate 4-semialdehyde in the cytosol. Aspartate-semialdehyde dehydrogenase (EC 1.2.1.11), encoded by SGL_RS16920.
- Pyruvate + L-Aspartate 4-semialdehyde → 2 H2O + H+ + 2,3-Dihydrodipicolinate in the cytosol. Dihydrodipicolinate synthase, encoded by SGL_RS16925.
- H+ + Nicotinamide adenine dinucleotide phosphate - reduced + 2,3-Dihydrodipicolinate → Nicotinamide adenine dinucleotide phosphate + 2,3,4,5-Tetrahydrodipicolinate in the cytosol. Dihydrodipicolinate reductase (NADPH) (EC 1.3.1.26), encoded by SGL_RS02200.
- H2O + 2,3,4,5-Tetrahydrodipicolinate + Succinyl-CoA → Coenzyme A + N-Succinyl-2-L-amino-6-oxoheptanedioate in the cytosol. Tetrahydrodipicolinate succinylase (EC 2.3.1.117), no gene assigned.
- 2-Oxoglutarate + N-Succinyl-LL-2,6-diaminoheptanedioate ⇌ L-Glutamate + N-Succinyl-2-L-amino-6-oxoheptanedioate in the cytosol. Succinyldiaminopimelate transaminase (EC 2.6.1.17), encoded by SGL_RS03410 or SGL_RS13490.
- ATP C10H12N5O13P3 + L-Homoserine → ADP C10H12N5O10P2 + H+ + O-Phospho-L-homoserine in the cytosol. Homoserine kinase (EC 2.7.1.39), encoded by SGL_RS07645.
- H2O + O-Phospho-L-homoserine → Phosphate + L-Threonine in the cytosol. Threonine synthase (EC 4.2.3.1), encoded by SGL_RS07980 or SGL_RS10720.
- H2O + N-Succinyl-LL-2,6-diaminoheptanedioate → LL-2,6-Diaminoheptanedioate + Succinate in the cytosol. Succinyl-diaminopimelate desuccinylase (EC 3.5.1.18), no gene assigned.
- LL-2,6-Diaminoheptanedioate ⇌ Meso-2,6-Diaminoheptanedioate in the cytosol. Diaminopimelate epimerase (EC 5.1.1.7), encoded by SGL_RS17890.
- H+ + Meso-2,6-Diaminoheptanedioate → CO2 + L-Lysine in the cytosol. Diaminopimelate decarboxylase (EC 4.1.1.20), encoded by SGL_RS16710.
- H+ + L-Lysine → CO2 + 1,5-Diaminopentane in the cytosol. Lysine decarboxylase (EC 4.1.1.18), encoded by SGL_RS02955.